Umetamodel (rlr2931/effective-tribble): Exchange and demand reactions
Organism: an organism or community that the file does not name
64 reactions.

Boundary reactions, cytosol, enters the system: DNA replication; RNA transcription; Protein biosynthesis.

Boundary reactions, extracellular space, both ways: H2O; Cu2+; NH3; Fe2+; H+; Citrate; Mg; L-Lactate; fe3; Co2+; Cl-; O2; Uracil; CO2; Heme; Oxidized glutathione; Thiamin; L-Threonine; ocdca; Sulfate; Zn2+; Gly-Phe; TRHL; Adenosine; N-Acetyl-D-glucosamine; Lanosterol; L-Leucine; L-Tryptophan; Spermidine; L-Arginine; meso-2,6-Diaminopimelate; dATP; L-Histidine; L-Proline; D-Arabinose; K+; Putrescine; 3',5'-Cyclic CMP; gly-asn-L; Glycerol-3-phosphate; Dephospho-CoA; NADP; GTP; Mn2+; TTP; Riboflavin; Ca2+; 4-Hydroxybenzoate; L-Serine; L-Isoleucine; L-Tyrosine; GMP; Menaquinone 7; L-Methionine; Pyridoxal; Deoxyguanosine; L-Glutamine; Folate; ddca; Myristic acid.

Boundary reactions, cytosol, both ways: Biomass.